One subsystem of 1263072.0 (lanl/friendlyNets), a genome-scale metabolic model of Dialister invisus CAG:218: 50 reactions and 30 genes.
The model file names no subsystems; reactions are grouped by the subsystem or pathway that their identifiers have in BiGG, VMH, KEGG or MetaCyc, so a group may be only a fragment of its pathway.

- ATP + CMP + H+ <-> ADP + CDP in the cytosol. ATP:CMP phosphotransferase (EC 2.7.4.14, 2.7.4.25), encoded by CCZ52833.1.
- CDP + trdrd -> H2O + dCDP + trdox in the cytosol. 2'-Deoxycytidine diphosphate:oxidized-thioredoxin 2'-oxidoreductase (EC 1.17.4.1), encoded by CCZ54160.1.
- dCDP + ATP <-> dCTP + ADP in the cytosol. ATP:dCDP phosphotransferase (EC 2.7.4.6), encoded by CCZ54839.1.
- Cytidine + dCTP <-> CMP + H+ + dCDP in the cytosol. dCTP:cytidine 5'-phosphotransferase (EC 2.7.1.48), encoded by CCZ55002.1.
- dCMP + ATP + H+ <-> ADP + dCDP in the cytosol. ATP:dCMP phosphotransferase (EC 2.7.4.14, 2.7.4.25), encoded by CCZ52833.1.
- Uridine + dCTP <-> H+ + UMP + dCDP in the cytosol. dCTP:uridine 5'-phosphotransferase (EC 2.7.1.48), encoded by CCZ55002.1.
- dATP + Uridine <-> dADP + H+ + UMP in the cytosol. dATP:uridine 5'-phosphotransferase (EC 2.7.1.48), encoded by CCZ55002.1.
- H2O + UMP -> Phosphate + Uridine in the cytosol. Uridine 5'-monophosphate phosphohydrolase (EC 3.1.3.5), encoded by CCZ54186.1 or CCZ54627.1 or CCZ54626.1 or CCZ52735.1 or CCZ52746.1.
- Uridine + TTP -> H+ + UMP + dTDP in the cytosol. dTTP:uridine 5'-phosphotransferase (EC 2.7.1.48), encoded by CCZ55002.1.
- dGTP + Uridine <-> H+ + UMP + dGDP in the cytosol. dGTP:uridine 5'-phosphotransferase (EC 2.7.1.48), encoded by CCZ55002.1.
- ATP + H+ + UMP <-> ADP + UDP in the cytosol. ATP:UMP phosphotransferase (EC 2.7.4.14, 2.7.4.22, 2.7.4.4), encoded by CCZ55108.1.
- Uridine + dUTP <-> H+ + UMP + dUDP in the cytosol. dUTP:uridine 5'-phosphotransferase (EC 2.7.1.48), encoded by CCZ55002.1.
- dUTP + Cytidine <-> dUDP + CMP + H+ in the cytosol. dUTP:cytidine 5'-phosphotransferase (EC 2.7.1.48), encoded by CCZ55002.1.
- ATP + dUDP <-> ADP + dUTP in the cytosol. ATP:dUDP phosphotransferase (EC 2.7.4.6), encoded by CCZ54839.1.
- H2O + dUTP -> PPi + 2 H+ + dUMP in the cytosol. dUTP nucleotidohydrolase (EC 3.6.1.19, 3.6.1.23), encoded by CCZ54255.1.
- dUMP + ATP + H+ <-> ADP + dUDP in the cytosol. ATP:dUMP phosphotransferase (EC 2.7.4.4, 2.7.4.9), encoded by CCZ55196.1.
- H2O + dUMP -> Phosphate + Deoxyuridine in the cytosol. 2'-Deoxyuridine 5'-monophosphate phosphohydrolase (EC 3.1.3.5), encoded by CCZ54186.1 or CCZ52746.1 or CCZ54627.1 or CCZ54626.1 or CCZ52735.1 or CCZ52746.1.
- 5-10-Methylenetetrahydrofolate + dUMP -> dTMP + Dihydrofolate in the cytosol. 5,10-Methylenetetrahydrofolate:dUMP C-methyltransferase (EC 2.1.1.45), encoded by CCZ53767.1.
- dTMP + H2O -> Thymidine + Phosphate in the cytosol. Thymidylate 5'-phosphohydrolase (EC 3.1.3.35, 3.1.3.5), encoded by CCZ54186.1 or CCZ52746.1 or CCZ54627.1 or CCZ54626.1 or CCZ52735.1.
- ATP + H+ + dTMP <-> ADP + dTDP in the cytosol. ATP:dTMP phosphotransferase (EC 2.7.4.12, 2.7.4.13, 2.7.4.9), encoded by CCZ55196.1.
- ATP + dTDP <-> ADP + TTP in the cytosol. ATP:dTDP phosphotransferase (EC 2.7.4.6), encoded by CCZ54839.1.
- TTP + Cytidine -> CMP + H+ + dTDP in the cytosol. dTTP:cytidine 5'-phosphotransferase (EC 2.7.1.48), encoded by CCZ55002.1.
- dGTP + Cytidine <-> CMP + H+ + dGDP in the cytosol. dGTP:cytidine 5'-phosphotransferase (EC 2.7.1.48), encoded by CCZ55002.1.
- UTP + Uridine -> UDP + H+ + UMP in the cytosol. UTP:uridine 5'-phosphotransferase (EC 2.7.1.48), encoded by CCZ55002.1.
- Phosphate + Uridine <-> Ribose 1-phosphate + Uracil in the cytosol. Uridine:phosphate alpha-D-ribosyltransferase (EC 2.4.2.2, 2.4.2.3), encoded by CCZ52800.1 or CCZ53297.1.
- Uracil + PRPP -> PPi + H+ + UMP in the cytosol. UMP:diphosphate phospho-alpha-D-ribosyltransferase (EC 2.4.2.9), encoded by CCZ53235.1.
- dATP + Cytidine <-> CMP + H+ + dADP in the cytosol. dATP:cytidine 5'-phosphotransferase (EC 2.7.1.48), encoded by CCZ55002.1.
- H2O + H+ + dCTP -> NH3 + dUTP in the cytosol. dCTP aminohydrolase (EC 3.5.4.13), encoded by CCZ54117.1.
- NADPH + H+ + trdox <-> NADP + trdrd in the cytosol. NADPH:oxidized-thioredoxin oxidoreductase (EC 1.6.4.5, 1.8.1.9), encoded by CCZ54999.1.
- trdrd + CTP -> trdox + H2O + dCTP in the cytosol. 2'-Deoxyuridine 5'-triphosphate:oxydized-thioredoxin 2'-oxidoreductase (EC 1.17.4.2), encoded by CCZ53401.1.
- UTP + trdrd -> H2O + dUTP + trdox in the cytosol. 2'-Deoxyuridine 5'-triphosphate:oxydized-thioredoxin 2'-oxidoreductase (EC 1.17.4.2), encoded by CCZ53401.1.
- UDP + trdrd -> H2O + dUDP + trdox in the cytosol. 2'-Deoxyuridine 5'-diphosphate:oxidized-thioredoxin 2'-oxidoreductase (EC 1.17.4.1), encoded by CCZ54160.1.
- ATP + CDP <-> ADP + CTP in the cytosol. ATP:CDP phosphotransferase (EC 2.7.4.6), encoded by CCZ54839.1.
- H2O + CTP + H+ -> NH3 + UTP in the cytosol. CTP aminohydrolase (EC 3.5.4.13), encoded by CCZ54117.1.
- H2O + UTP -> PPi + 2 H+ + UMP in the cytosol. Uridine triphosphate pyrophosphohydrolase (EC 3.6.1.19, 3.6.1.8), encoded by CCZ55175.1.
- H2O + ATP + L-Glutamine + UTP -> ADP + Phosphate + L-Glutamate + CTP + 2 H+ in the cytosol. UTP:L-glutamine amido-ligase (ADP-forming) (EC 6.3.4.2), encoded by CCZ53484.1.
- H2O + CTP -> PPi + CMP + 2 H+ in the cytosol. CTP diphosphohydrolase (diphosphate-forming) (EC 3.6.1.-, 3.6.1.65, 3.6.1.8), encoded by CCZ55175.1.
- ATP + NH3 + UTP -> ADP + Phosphate + CTP + 2 H+ in the cytosol. UTP:ammonia ligase(ADP-forming) (EC 6.3.4.2), encoded by CCZ53484.1.
- ATP + UDP <-> ADP + UTP in the cytosol. ATP:UDP phosphotransferase (EC 2.7.4.6), encoded by CCZ54839.1.
- 2'-Deoxy-5-hydroxymethylcytidine-5'-diphosphate + ATP -> 2'-Deoxy-5-hydroxymethylcytidine-5'-triphosphate + ADP in the cytosol. ATP:2'-deoxy-5-hydroxymethylcytidine-5'-diphosphate phosphotransferase (EC 2.7.4.6), encoded by CCZ54839.1.
- H2O + dCMP -> Deoxycytidine + Phosphate in the cytosol. 2'-Deoxycytidine 5'-monophosphate phosphohydrolase (EC 3.1.3.-, 3.1.3.5), encoded by CCZ54186.1 or CCZ52746.1 or CCZ54627.1 or CCZ54626.1 or CCZ52735.1.
- H2O + H+ + Deoxycytidine -> Deoxyuridine + NH3 in the cytosol. Deoxycytidine aminohydrolase (EC 3.5.4.14, 3.5.4.5), encoded by CCZ54666.1.
- S-Dihydroorotate + H2O <-> N-Carbamoyl-L-aspartate + H+ in the cytosol. (S)-Dihydroorotate amidohydrolase (EC 3.5.2.3), encoded by CCZ54956.1.
- H2O + CMP -> Phosphate + Cytidine in the cytosol. Cytidine-5'-monophosphate phosphohydrolase (EC 3.1.3.5, 3.1.3.91), encoded by CCZ54186.1 or CCZ52746.1 or CCZ54627.1 or CCZ54626.1 or CCZ52735.1.
- H2O + H+ + Cytidine -> NH3 + Uridine in the cytosol. Cytidine aminohydrolase (EC 3.5.4.5), encoded by CCZ54666.1.
- H2O + 2 ATP + L-Glutamine + H2CO3 -> 2 ADP + Phosphate + L-Glutamate + 2 H+ + Carbamoylphosphate in the cytosol. hydrogen-carbonate:L-glutamine amido-ligase (ADP-forming, carbamate-phosphorylating) (EC 6.3.5.5), encoded by CCZ54953.1 and CCZ54955.1.
- L-Aspartate + Carbamoylphosphate -> Phosphate + H+ + N-Carbamoyl-L-aspartate in the cytosol. Carbamoyl-phosphate:L-aspartate carbamoyltransferase (EC 2.1.3.2), encoded by CCZ54957.1.
- NAD + S-Dihydroorotate <-> NADH + H+ + Orotate in the cytosol. (S)-dihydroorotate:NAD+ oxidoreductase (EC 1.3.1.14, 1.3.3.2), encoded by CCZ54950.1 or CCZ54948.1.
- Orotate + PRPP -> PPi + H+ + Orotidylic acid in the cytosol. Orotidine-5'-phosphate:diphosphate phospho-alpha-D-ribosyl-transferase (EC 2.4.2.10), encoded by CCZ54752.1.
- Orotidylic acid + H+ -> CO2 + UMP in the cytosol. orotidine-5'-phosphate carboxy-lyase (UMP-forming) (EC 4.1.1.23), encoded by CCZ54754.1.

Genes: CCZ52833.1, CCZ54839.1, CCZ55002.1, CCZ54186.1, CCZ52746.1, CCZ54627.1, CCZ54626.1, CCZ52735.1, CCZ53401.1, CCZ54754.1, CCZ54752.1, CCZ54956.1, CCZ55175.1, CCZ53235.1, CCZ53484.1, CCZ54957.1, CCZ54117.1, CCZ54953.1, CCZ54955.1, CCZ52800.1, CCZ53297.1, CCZ54950.1, CCZ54948.1, CCZ55196.1, CCZ54666.1, CCZ54160.1, CCZ55108.1, CCZ54255.1, CCZ54999.1, CCZ53767.1

Subsystem: Pyrimidine metabolism